One subsystem of 1977873.0 (lanl/friendlyNets), a genome-scale metabolic model of Acinetobacter sp. ANC 3813: 4 reactions and 9 genes.
The model file names no subsystems; reactions are grouped by the subsystem or pathway that their identifiers have in BiGG, VMH, KEGG or MetaCyc, so a group may be only a fragment of its pathway.

1. L-Alanine:3-oxopropanoate aminotransferase, EC 2.6.1.18
   3-Oxopropanoate + L-Alanine <-> beta-Alanine + Pyruvate  (cytosol)
   Genes: WP_086211783.1

2. 3-aminopropanal:NAD+ oxidoreductase, EC 1.2.1.-, 1.2.1.19, 1.2.1.3
   NADH + 2 H+ + beta-Alanine <-> 3-Aminopropanal + H2O + NAD  (cytosol)
   Genes: WP_086212907.1 or WP_086212096.1 or WP_086211498.1 or WP_086213909.1 or WP_086212519.1 or WP_086211464.1

3. (R)-Pantoate:beta-alanine ligase (AMP-forming), EC 6.3.2.1
   Pantoate + ATP + beta-Alanine -> PPi + AMP + 2 H+ + PAN  (cytosol)
   Genes: WP_086212822.1

4. L-aspartate 1-carboxy-lyase (beta-alanine-forming), EC 4.1.1.11, 4.1.1.15
   L-Aspartate + H+ -> CO2 + beta-Alanine  (cytosol)
   Genes: WP_078192181.1

Subsystem: beta-Alanine metabolism